Lahtvee2016 - Automatically generated model for S. cerevisiae - temp38_1 (BioModels MODEL1511100028): Sterol biosynthesis
Organism: Saccharomyces cerevisiae
30 reactions.

1. Mevalonate kinase (r1139), EC 2.7.1.36
   ATP + (R)-mevalonate => ADP + (R)-5-phosphomevalonate  (cytosol)

2. Phosphomevalonate kinase (r1140), EC 2.7.4.2
   ATP + (R)-5-phosphomevalonate => ADP + (R)-5-diphosphomevalonate  (cytosol)

3. Diphosphomevalonate decarboxylase (r1141), EC 4.1.1.33
   ATP + (R)-5-diphosphomevalonate => ADP + isopentenyl diphosphate + CO2 + phosphate  (cytosol)

4. Dimethylallyltranstransferase (r1143), EC 2.5.1.1
   isopentenyl diphosphate + dimethylallyl diphosphate => geranyl diphosphate + diphosphate  (cytosol)

5. Geranyltranstransferase (r1144), EC 2.5.1.10
   geranyl diphosphate + isopentenyl diphosphate => 2-trans,6-trans-farnesyl diphosphate + diphosphate  (cytosol)

6. Squalene synthetase (ERG9_1_OLD), EC 2.5.1.21
   2 2-trans,6-trans-farnesyl diphosphate => presqualene diphosphate + diphosphate  (cytosol)

7. Squalene synthetase (ERG9_2_OLD), EC 2.5.1.21
   NADPH + presqualene diphosphate => NADP(+) + squalene + diphosphate  (cytosol)

8. 3-hydroxy-3-methylglutaryl-coenzyme A reductase 1 (r1138), EC 1.1.1.34
   2 NADP(+) + coenzyme A + (R)-mevalonate <=> 2 NADPH + (S)-3-hydroxy-3-methylglutaryl-CoA  (cytosol)

9. Hydroxymethylglutaryl-CoA synthase (r1137), EC 2.3.3.10
   coenzyme A + (S)-3-hydroxy-3-methylglutaryl-CoA <=> acetyl-CoA + acetoacetyl-CoA + H2O  (cytosol)

10. Squalene monooxygenase (ERG1_OLD), EC 1.14.13.132
   NADPH + squalene + O2 => NADP(+) + (S)-2,3-epoxysqualene + H2O  (cytosol)

11. Lanosterol synthase (r1128), EC 5.4.99.7
   (S)-2,3-epoxysqualene => lanosterol  (cytosol)

12. Cytochrome P450 51 (r1133), EC 1.14.13.70
   3 NADPH + lanosterol + 3 O2 => 3 NADP(+) + 4,4-dimethylcholesta-8,14,24-trienol + formate + 4 H2O  (cytosol)

13. C-14 sterol reductase (ERG24_OLD), EC 1.3.1.70
   NADPH + 4,4-dimethylcholesta-8,14,24-trienol => NADP(+) + 4,4-dimethylzymosterol  (cytosol)

14. C-4 methylsterol oxidase (ERG25_1_OLD), EC 1.14.13.72
   4,4-dimethylzymosterol + 3 O2 => intermediate methylzymosterol I  (cytosol)

15. Sterol-4-alpha-carboxylate 3-dehydrogenase, decarboxylating (ERG26_1_OLD), EC 1.1.1.170
   intermediate methylzymosterol I => CO2 + intermediate methylzymosterol II  (cytosol)

16. 3-keto-steroid reductase (ERG27_1_OLD), EC 1.1.1.270
   NADPH + intermediate methylzymosterol II => NADP(+) + 4alpha-methylzymosterol  (cytosol)

17. C-4 methylsterol oxidase (ERG25_2_OLD), EC 1.14.13.72
   4alpha-methylzymosterol + 3 O2 => intermediate zymosterol I  (cytosol)

18. Sterol-4-alpha-carboxylate 3-dehydrogenase, decarboxylating (ERG26_2_OLD), EC 1.1.1.170
   intermediate zymosterol I => CO2 + intermediate zymosterol II  (cytosol)

19. 3-keto-steroid reductase (ERG27_2_OLD), EC 1.1.1.270
   NADPH + intermediate zymosterol II => NADP(+) + zymosterol  (cytosol)

20. Sterol 24-C-methyltransferase (r1129), EC 2.1.1.41
   S-adenosyl-L-methionine + zymosterol => S-adenosyl-L-homocysteine + fecosterol  (cytosol)

21. C-8 sterol isomerase (ERG2_OLD), EC 5.-.-.-
   fecosterol => episterol  (cytosol)

22. C-5 sterol desaturase (r1130), EC 1.3.3.-
   NADPH + episterol + O2 => NADP(+) + 2 H2O + 5,7,24(28)-ergostatrienol  (cytosol)

23. Cytochrome P450 61 (ERG5_OLD), EC 1.14.14.-
   NADPH + 5,7,24(28)-ergostatrienol => NADP(+) + ergosta-5,7,22,24(28)-tetraen-3beta-ol  (cytosol)

24. Delta(24(24(1)))-sterol reductase (ERG4_OLD), EC 1.3.1.71
   NADPH + ergosta-5,7,22,24(28)-tetraen-3beta-ol => NADP(+) + ergosterol  (cytosol)

25. Sterol O-acyltransferase (ARE1_OLD), EC 2.3.1.26
   ergosterol + acyl CoAs => coenzyme A + ergosterol-ester  (cytosol)

26. Sterol esterase (YEH1_OLD), EC 3.1.1.13
   H2O + ergosterol-ester => ergosterol + acyl acids  (cytosol)

27. Isopentenyl-diphosphate Delta-isomerase (r1142), EC 5.3.3.2
   isopentenyl diphosphate <=> dimethylallyl diphosphate  (cytosol)

28. Mevalonate kinase (ERG12_2_OLD), EC 2.7.1.36
   (R)-mevalonate + CTP => (R)-5-phosphomevalonate + CDP  (cytosol)

29. Mevalonate kinase (ERG12_3_OLD), EC 2.7.1.36
   GTP + (R)-mevalonate => GDP + (R)-5-phosphomevalonate  (cytosol)

30. Mevalonate kinase (ERG12_4_OLD), EC 2.7.1.36
   (R)-mevalonate + UTP => (R)-5-phosphomevalonate + UDP  (cytosol)